A KEGG organism pathway
Organism: Blochmannia endosymbiont of Camponotus modoc (Prokaryotes > Bacteria > Enterobacteria > Blochmanniella)
Projected from a reference pathway through KEGG orthologs, so not all of it need apply to this organism.

Reactions:
* di-trans,poly-cis-Undecaprenyl diphosphate => di-trans,poly-cis-Undecaprenyl phosphate. di-trans,poly-cis-Undecaprenyl diphosphate + H2O <=> di-trans,poly-cis-Undecaprenyl phosphate + Orthophosphate (R05627, EC 3.6.1.27). Catalysed by undecaprenyl-diphosphatase: M9396_02150.

Name of this pathway: Teichoic acid biosynthesis - Blochmannia endosymbiont of Camponotus modoc
KEGG pathway bem00552
Class: Metabolism > Glycan biosynthesis and metabolism
